Porphyrin metabolism - Propionibacterium freudenreichii subsp. freudenreichii DSM 20271
KEGG pathway pfre00860
Organism: Propionibacterium freudenreichii subsp. freudenreichii DSM 20271 (Prokaryotes > Bacteria > Actinomycetota > Propionibacterium)
Derived from the reference map by orthology, which does not show that the pathway is active here.
Class: Metabolism > Metabolism of cofactors and vitamins

Heme biosynthesis, plants and bacteria, glutamate => heme (module M00121, partly present)
(1) L-Glutamate => L-Glutamyl-tRNA(Glu). tRNA(Glu) + L-Glutamate + ATP <=> L-Glutamyl-tRNA(Glu) + Diphosphate + AMP (R05578, EC 6.1.1.17). Catalysed by glutamyl-tRNA synthetase: RM25_0528, RM25_1291.
(2) L-Glutamyl-tRNA(Glu) => (S)-4-Amino-5-oxopentanoate. L-Glutamyl-tRNA(Glu) + NADPH + H+ <=> (S)-4-Amino-5-oxopentanoate + tRNA(Glu) + NADP+ (R04109, EC 1.2.1.70). Catalysed by glutamyl-tRNA reductase: RM25_1805.
(3) (S)-4-Amino-5-oxopentanoate => 5-Aminolevulinate. 5-Aminolevulinate <=> (S)-4-Amino-5-oxopentanoate (R02272, EC 5.4.3.8). Catalysed by glutamate-1-semialdehyde 2,1-aminomutase: RM25_1796, RM25_1834.
(4) 5-Aminolevulinate => Porphobilinogen. 2 5-Aminolevulinate <=> Porphobilinogen + 2 H2O (R00036, EC 4.2.1.24). Catalysed by porphobilinogen synthase: RM25_1799.
(5) Porphobilinogen => Hydroxymethylbilane. 4 Porphobilinogen + H2O <=> Hydroxymethylbilane + 4 Ammonia (R00084, EC 2.5.1.61). Catalysed by hydroxymethylbilane synthase: RM25_1804.
(6) Hydroxymethylbilane => Uroporphyrinogen III. Hydroxymethylbilane <=> Uroporphyrinogen III + H2O (R03165, EC 4.2.1.75). Catalysed by uroporphyrinogen III methyltransferase / synthase: RM25_1914.
(7) Uroporphyrinogen III => Coproporphyrinogen III. Uroporphyrinogen III <=> Coproporphyrinogen III + 4 CO2 (R03197, EC 4.1.1.37). Catalysed by uroporphyrinogen decarboxylase: RM25_1803.
(8) Coproporphyrinogen III => Protoporphyrinogen IX. Reaction R03220 or R06895. No gene is listed for this step.
(9) Protoporphyrinogen IX => Protoporphyrin. Protoporphyrinogen IX + 3 Oxygen <=> Protoporphyrin + 3 Hydrogen peroxide (R03222, EC 1.3.3.4). Catalysed by protoporphyrinogen/coproporphyrinogen III oxidase: RM25_1801.
(10) Protoporphyrin => Heme. Protoporphyrin + Fe2+ <=> Heme + 2 H+ (R00310, EC 4.98.1.1). Catalysed by protoporphyrin/coproporphyrin ferrochelatase: RM25_1800.

Cobalamin biosynthesis, cobyrinate a,c-diamide => cobalamin (module M00122, partly present)
(1) Cob(II)yrinate a,c diamide => Adenosyl cobyrinate a,c diamide. 2 ATP + 2 Cob(II)yrinate a,c diamide + [Reduced NADPH---hemoprotein reductase] <=> 2 Triphosphate + 2 Adenosyl cobyrinate a,c diamide + [Oxidized NADPH---hemoprotein reductase] (R12184, EC 2.5.1.17). Catalysed by cob(I)alamin adenosyltransferase: RM25_1124; cob(I)alamin adenosyltransferase: RM25_0969.
(2) Adenosyl cobyrinate a,c diamide => Adenosyl cobyrinate hexaamide. Adenosyl cobyrinate a,c diamide + 4 L-Glutamine + 4 ATP + 4 H2O <=> Adenosyl cobyrinate hexaamide + 4 L-Glutamate + 4 Orthophosphate + 4 ADP (R05225, EC 6.3.5.10). Catalysed by adenosylcobyric acid synthase: RM25_0970.
(3) Adenosyl cobyrinate hexaamide => Adenosyl cobinamide. ATP + Adenosyl cobyrinate hexaamide + (R)-1-Aminopropan-2-ol <=> ADP + Orthophosphate + Adenosyl cobinamide (R07302, EC 6.3.1.10). Catalysed by adenosylcobinamide-phosphate synthase: RM25_0971.
(4) Adenosyl cobinamide => Adenosyl cobinamide phosphate. Adenosyl cobinamide + ATP <=> Adenosyl cobinamide phosphate + ADP (R05221, EC 2.7.1.156). Catalysed by adenosylcobinamide kinase / adenosylcobinamide-phosphate guanylyltransferase: RM25_0967. Alternatively: Adenosyl cobinamide + GTP <=> Adenosyl cobinamide phosphate + GDP (R06558, EC 2.7.1.156). Catalysed by adenosylcobinamide kinase / adenosylcobinamide-phosphate guanylyltransferase: RM25_0967.
* Alternative to steps 3-4: Adenosyl cobyrinate hexaamide => Adenosyl cobinamide phosphate. Adenosyl cobyrinate hexaamide + D-1-Aminopropan-2-ol O-phosphate + ATP <=> Adenosyl cobinamide phosphate + ADP + Orthophosphate (R06529, EC 6.3.1.10). Catalysed by adenosylcobinamide-phosphate synthase: RM25_0971.
(5) Adenosyl cobinamide phosphate => Adenosine-GDP-cobinamide. Adenosyl cobinamide phosphate + GTP <=> Adenosine-GDP-cobinamide + Diphosphate (R05222, EC 2.7.7.62). Catalysed by adenosylcobinamide kinase / adenosylcobinamide-phosphate guanylyltransferase: RM25_0967.
(6) New starting compound: Dimethylbenzimidazole => N1-(5-Phospho-alpha-D-ribosyl)-5,6-dimethylbenzimidazole. Nicotinate D-ribonucleotide + Dimethylbenzimidazole <=> Nicotinate + N1-(5-Phospho-alpha-D-ribosyl)-5,6-dimethylbenzimidazole + H+ (R04148, EC 2.4.2.21). Catalysed by nicotinate-nucleotide--dimethylbenzimidazole phosphoribosyltransferase: RM25_0597.
(7) N1-(5-Phospho-alpha-D-ribosyl)-5,6-dimethylbenzimidazole => alpha-Ribazole. Reaction R04594. No gene is listed for this step.
(8) Adenosine-GDP-cobinamide + alpha-Ribazole => Cobamide coenzyme. Cobamide coenzyme + GMP <=> Adenosine-GDP-cobinamide + alpha-Ribazole (R05223, EC 2.7.8.26). Catalysed by adenosylcobinamide-GDP ribazoletransferase: RM25_0966.

Cobalamin biosynthesis, anaerobic, uroporphyrinogen III => sirohydrochlorin => cobyrinate a,c-diamide (module M00924, partly present)
(1) Uroporphyrinogen III => Precorrin 2. 2 S-Adenosyl-L-methionine + Uroporphyrinogen III <=> 2 S-Adenosyl-L-homocysteine + Precorrin 2 (R03194, EC 2.1.1.107). Catalysed by uroporphyrin-III C-methyltransferase: RM25_0421; uroporphyrinogen III methyltransferase / synthase: RM25_1914.
(2) Precorrin 2 => Sirohydrochlorin. Reaction R03947. No gene is listed for this step.
(3) Sirohydrochlorin => Cobalt-sirohydrochlorin. Reaction R05807. No gene is listed for this step.
(4) Cobalt-sirohydrochlorin => Cobalt-factor III. Cobalt-sirohydrochlorin + S-Adenosyl-L-methionine <=> Cobalt-factor III + S-Adenosyl-L-homocysteine (R05808, EC 2.1.1.151). Catalysed by precorrin-2/cobalt-factor-2 C20-methyltransferase: RM25_0735.
(5) Cobalt-factor III => Cobalt-precorrin 4. Reaction R11580. No gene is listed for this step.
(6) Cobalt-precorrin 4 => Cobalt-precorrin 5A. Cobalt-precorrin 4 + S-Adenosyl-L-methionine <=> Cobalt-precorrin 5A + S-Adenosyl-L-homocysteine (R05810, EC 2.1.1.271). Catalysed by precorrin-4/cobalt-precorrin-4 C11-methyltransferase: RM25_0736.
(7) Cobalt-precorrin 5A => Cobalt-precorrin 5B. Reaction R07772. No gene is listed for this step.
(8) Cobalt-precorrin 5B => Cobalt-precorrin 6. Cobalt-precorrin 5B + S-Adenosyl-L-methionine <=> Cobalt-precorrin 6 + S-Adenosyl-L-homocysteine (R07773, EC 2.1.1.195). Catalysed by cobalt-precorrin-5B (C1)-methyltransferase: RM25_0739.
(9) Cobalt-precorrin 6 => Cobalt-dihydro-precorrin 6. Cobalt-precorrin 6 + NADH + H+ <=> Cobalt-dihydro-precorrin 6 + NAD+ (R05812, EC 1.3.1.106). Catalysed by precorrin-6A/cobalt-precorrin-6A reductase: RM25_0742.
(10) Cobalt-dihydro-precorrin 6 => Cobalt-precorrin 7. Cobalt-dihydro-precorrin 6 + S-Adenosyl-L-methionine <=> Cobalt-precorrin 7 + S-Adenosyl-L-homocysteine + CO2 (R07774, EC 2.1.1.196). Catalysed by precorrin-6B C5,15-methyltransferase / cobalt-precorrin-6B C5,C15-methyltransferase: RM25_0741.
(11) Cobalt-precorrin 7 => Cobalt-precorrin 8. Cobalt-precorrin 7 + S-Adenosyl-L-methionine <=> Cobalt-precorrin 8 + S-Adenosyl-L-homocysteine (R07775, EC 2.1.1.289). Catalysed by precorrin-6B C5,15-methyltransferase / cobalt-precorrin-6B C5,C15-methyltransferase: RM25_0741.
(12) Cobalt-precorrin 8 <=> Cobyrinate (R05814, EC 5.4.99.60). Catalysed by precorrin-8X/cobalt-precorrin-8 methylmutase: RM25_0740.
(13) Cobyrinate => Cob(II)yrinate a,c diamide. Cobyrinate + 2 L-Glutamine + 2 ATP + 2 H2O <=> Cob(II)yrinate a,c diamide + 2 L-Glutamate + 2 ADP + 2 Orthophosphate (R05815, EC 6.3.5.11). Catalysed by cobyrinic acid a,c-diamide synthase: RM25_0968.

Heme biosynthesis, bacteria, glutamyl-tRNA => coproporphyrin III => heme (module M00926, partly present)
(1) L-Glutamyl-tRNA(Glu) => (S)-4-Amino-5-oxopentanoate. Reaction R04109 (RM25_1805), as in step 2 of module M00121.
(2) (S)-4-Amino-5-oxopentanoate => 5-Aminolevulinate. Reaction R02272 (RM25_1796, RM25_1834), as in step 3 of module M00121.
(3) 5-Aminolevulinate => Porphobilinogen. Reaction R00036 (RM25_1799), as in step 4 of module M00121.
(4) Porphobilinogen => Hydroxymethylbilane. Reaction R00084 (RM25_1804), as in step 5 of module M00121.
(5) Hydroxymethylbilane => Uroporphyrinogen III. Reaction R03165 (RM25_1914), as in step 6 of module M00121.
(6) Uroporphyrinogen III => Coproporphyrinogen III. Reaction R03197 (RM25_1803), as in step 7 of module M00121.
(7) Coproporphyrinogen III => Coproporphyrin III. Coproporphyrinogen III + 3 Oxygen <=> Coproporphyrin III + 3 Hydrogen peroxide (R04178, EC 1.3.3.15). Catalysed by protoporphyrinogen/coproporphyrinogen III oxidase: RM25_1801.
(8) Coproporphyrin III => Fe-coproporphyrin III. Fe-coproporphyrin III + 2 H+ <=> Coproporphyrin III + Fe2+ (R11329, EC 4.99.1.9). Catalysed by protoporphyrin/coproporphyrin ferrochelatase: RM25_1800.
(9) Fe-coproporphyrin III => Heme. Reaction R11522. No gene is listed for this step.

Cobalamin biosynthesis, aerobic, uroporphyrinogen III => precorrin 2 => cobyrinate a,c-diamide (module M00925, partly present)
(1) Uroporphyrinogen III => Precorrin 2. Reaction R03194 (RM25_0421, RM25_1914), as in step 1 of module M00924.
(2) Precorrin 2 => Precorrin 3A. S-Adenosyl-L-methionine + Precorrin 2 <=> S-Adenosyl-L-homocysteine + Precorrin 3A + H+ (R03948, EC 2.1.1.130). Catalysed by precorrin-2/cobalt-factor-2 C20-methyltransferase: RM25_0735.
(3) Precorrin 3A => Precorrin 3B. Reaction R05217. No gene is listed for this step.
(4) Precorrin 3B => Precorrin 4. Reaction R05180. No gene is listed for this step.
(5) Precorrin 4 => Precorrin 5. S-Adenosyl-L-methionine + Precorrin 4 <=> S-Adenosyl-L-homocysteine + Precorrin 5 (R05181, EC 2.1.1.133). Catalysed by precorrin-4/cobalt-precorrin-4 C11-methyltransferase: RM25_0736.
(6) Precorrin 5 => Precorrin 6X. Reaction R05219. No gene is listed for this step.
(7) Precorrin 6X => Precorrin 6Y. Precorrin 6Y + NADP+ <=> Precorrin 6X + NADPH + H+ (R05150, EC 1.3.1.54). Catalysed by precorrin-6A/cobalt-precorrin-6A reductase: RM25_0742.
(8) Precorrin 6Y => Precorrin 8X. 2 S-Adenosyl-L-methionine + Precorrin 6Y <=> 2 S-Adenosyl-L-homocysteine + Precorrin 8X + CO2 (R05149, EC 2.1.1.132). Catalysed by precorrin-6B C5,15-methyltransferase / cobalt-precorrin-6B C5,C15-methyltransferase: RM25_0741.
(9) Precorrin 8X <=> Hydrogenobyrinate (R05177, EC 5.4.99.61). Catalysed by precorrin-8X/cobalt-precorrin-8 methylmutase: RM25_0740.
(10) Hydrogenobyrinate => Hydrogenobyrinate a,c diamide. Hydrogenobyrinate + 2 L-Glutamine + 2 ATP + 2 H2O <=> Hydrogenobyrinate a,c diamide + 2 Orthophosphate + 2 L-Glutamate + 2 ADP (R05224, EC 6.3.5.9). Catalysed by cobyrinic acid a,c-diamide synthase: RM25_0968.
(11) Hydrogenobyrinate a,c diamide => Cob(II)yrinate a,c diamide. Reaction R05227. No gene is listed for this step.

Further reactions
* Fe-coproporphyrin III => Heme. Fe-coproporphyrin III + 2 S-Adenosyl-L-methionine <=> Heme + 2 CO2 + 2 5'-Deoxyadenosine + 2 L-Methionine (R12002, EC 1.3.98.6). Catalysed by AdoMet-dependent heme synthase: RM25_1802.
* Cob(I)yrinate a,c diamide => Adenosyl cobyrinate a,c diamide. Cob(I)yrinate a,c diamide + ATP <=> Adenosyl cobyrinate a,c diamide + Triphosphate (R05220, EC 2.5.1.17). Catalysed by cob(I)alamin adenosyltransferase: RM25_1124; cob(I)alamin adenosyltransferase: RM25_0969.
* Uroporphyrinogen I => Coproporphyrinogen I. Uroporphyrinogen I <=> Coproporphyrinogen I + 4 CO2 (R04972, EC 4.1.1.37). Catalysed by uroporphyrinogen decarboxylase: RM25_1803.
* Fe2+ => Fe3+. Oxygen + 4 Fe2+ + 4 H+ <=> 4 Fe3+ + 2 H2O (R00078, EC 1.16.3.1). Catalysed by multicopper oxidase: RM25_2287, RM25_1843.
* Cob(I)alamin => Cobamide coenzyme. ATP + Cob(I)alamin <=> Triphosphate + Cobamide coenzyme (R01492, EC 2.5.1.17). Catalysed by cob(I)alamin adenosyltransferase: RM25_1124; cob(I)alamin adenosyltransferase: RM25_0969.
* Cobinamide => Adenosyl cobinamide. ATP + Cobinamide <=> Triphosphate + Adenosyl cobinamide (R07268, EC 2.5.1.17). Catalysed by cob(I)alamin adenosyltransferase: RM25_1124; cob(I)alamin adenosyltransferase: RM25_0969.
